AGORA2 Escherichia coli P0304799 3: Inositol phosphate metabolism
Organism: Escherichia coli P0304799 3
3 reactions and 1 gene.

1. Myo-Inositol 1-Phosphatase, EC 3.1.3.25
   H2O + 1D-myo-inositol 1-phosphate(2-) => myo-inositol + phosphate  (cytosol)
   Genes: ECP03047993_RS16940
   Rhea 27673; KEGG R01185; MetaNetX MNXR101570

2. Myo-Inositol 3-Phosphatase, EC 3.1.3.25
   H2O + 1D-myo-inositol 3-phosphate(2-) => myo-inositol + phosphate  (cytosol)
   Genes: ECP03047993_RS16940
   Rhea 30742; KEGG R01187; MetaNetX MNXR101574

3. Myo-Inositol 4-Phosphatase, EC 3.1.3.25
   H2O + 1D-myo-inositol 4-phosphate(2-) => myo-inositol + phosphate  (cytosol)
   Genes: ECP03047993_RS16940
   Rhea 30738; KEGG R01186; MetaNetX MNXR101579